# Vancomycin resistance - Staphylococcus schleiferi 1360-13
KEGG pathway ssch01502
Organism: Staphylococcus schleiferi 1360-13 (Prokaryotes > Bacteria > Bacilli > Staphylococcus)
Projected from a reference pathway through KEGG orthologs, so not all of it need apply to this organism.
Class: Human Diseases > Drug resistance: antimicrobial

## Genes
LH95_04580: D-alanine--D-alanine ligase [K01921; EC 6.3.2.4]
ddl (LH95_03715): D-alanine--D-alanine ligase [K01921; EC 6.3.2.4]
LH95_03750: alanine racemase [K01775; EC 5.1.1.1]
LH95_06690: alanine racemase [K01775; EC 5.1.1.1]
LH95_03720: UDP-N-acetylmuramoylalanyl-D-glutamyl-2,6-diaminopimelate--D-alanyl-D-alanine ligase [K01929; EC 6.3.2.10]
LH95_07905: phospho-N-acetylmuramoyl-pentapeptide-transferase [K01000; EC 2.7.8.13]
LH95_06600: UDP-diphospho-muramoylpentapeptide beta-N-acetylglucosaminyltransferase [K02563; EC 2.4.1.227]
